Biosynthesis of secondary metabolites - Rhodococcus oxybenzonivorans (part 1 of 3)
KEGG pathway roz01110
Organism: Rhodococcus oxybenzonivorans (Prokaryotes > Bacteria > Actinomycetota > Rhodococcus)
The steps and any description are KEGG's general ones. This genome's genes are matched to them by orthology.
Only part of this genome's gene assignments is listed here.
Class: Pathway map

[Valine/isoleucine biosynthesis, pyruvate => valine / 2-oxobutanoate => isoleucine (module M00019, complete in this genome)]
1. Pyruvate <=> (S)-2-Acetolactate. (S)-2-Acetolactate + CO2 <=> 2 Pyruvate (R00226, EC 2.2.1.6). Catalysed by acetolactate synthase I/II/III large subunit: CBI38_01125, CBI38_01735, CBI38_18345, CBI38_36035; acetolactate synthase I/III small subunit: CBI38_18340.
2. (S)-2-Acetolactate <=> 3-Hydroxy-3-methyl-2-oxobutanoic acid (R05071, EC 1.1.1.86). Catalysed by ketol-acid reductoisomerase: CBI38_18335.
3. 3-Hydroxy-3-methyl-2-oxobutanoic acid <=> (R)-2,3-Dihydroxy-3-methylbutanoate. (R)-2,3-Dihydroxy-3-methylbutanoate + NADP+ <=> 3-Hydroxy-3-methyl-2-oxobutanoic acid + NADPH + H+ (R04440, EC 1.1.1.86). Catalysed by ketol-acid reductoisomerase: CBI38_18335.
* Alternative to steps 2-3: (S)-2-Acetolactate => (R)-2,3-Dihydroxy-3-methylbutanoate. (R)-2,3-Dihydroxy-3-methylbutanoate + NADP+ <=> (S)-2-Acetolactate + NADPH + H+ (R04439, EC 1.1.1.86). Catalysed by ketol-acid reductoisomerase: CBI38_18335.
4. (R)-2,3-Dihydroxy-3-methylbutanoate <=> 3-Methyl-2-oxobutanoic acid. (R)-2,3-Dihydroxy-3-methylbutanoate <=> 3-Methyl-2-oxobutanoic acid + H2O (R04441, EC 4.2.1.9). Catalysed by dihydroxy-acid dehydratase: CBI38_18355, CBI38_26055.
5. 3-Methyl-2-oxobutanoic acid <=> L-Valine. L-Valine + 2-Oxoglutarate <=> 3-Methyl-2-oxobutanoic acid + L-Glutamate (R01214, EC 2.6.1.42). Catalysed by branched-chain amino acid aminotransferase: CBI38_09240, CBI38_09955, CBI38_12135.
6. New starting compound: 2-Oxobutanoate <=> (S)-2-Aceto-2-hydroxybutanoate. Pyruvate + 2-Oxobutanoate <=> (S)-2-Aceto-2-hydroxybutanoate + CO2 (R08648, EC 2.2.1.6). Catalysed by acetolactate synthase I/II/III large subunit: CBI38_01125, CBI38_01735, CBI38_18345, CBI38_36035; acetolactate synthase I/III small subunit: CBI38_18340.
7. (S)-2-Aceto-2-hydroxybutanoate <=> (R)-3-Hydroxy-3-methyl-2-oxopentanoate (R05069, EC 1.1.1.86). Catalysed by ketol-acid reductoisomerase: CBI38_18335.
8. (R)-3-Hydroxy-3-methyl-2-oxopentanoate <=> (R)-2,3-Dihydroxy-3-methylpentanoate. (R)-2,3-Dihydroxy-3-methylpentanoate + NADP+ <=> (R)-3-Hydroxy-3-methyl-2-oxopentanoate + NADPH + H+ (R05068, EC 1.1.1.86). Catalysed by ketol-acid reductoisomerase: CBI38_18335.
9. (R)-2,3-Dihydroxy-3-methylpentanoate <=> (S)-3-Methyl-2-oxopentanoic acid. (R)-2,3-Dihydroxy-3-methylpentanoate <=> (S)-3-Methyl-2-oxopentanoic acid + H2O (R05070, EC 4.2.1.9). Catalysed by dihydroxy-acid dehydratase: CBI38_18355, CBI38_26055.
10. (S)-3-Methyl-2-oxopentanoic acid <=> L-Isoleucine. L-Isoleucine + 2-Oxoglutarate <=> (S)-3-Methyl-2-oxopentanoic acid + L-Glutamate (R02199, EC 2.6.1.42). Catalysed by branched-chain amino acid aminotransferase: CBI38_09240, CBI38_09955, CBI38_12135.

[Histidine biosynthesis, PRPP => histidine (module M00026, complete in this genome)]
1. 5-Phospho-alpha-D-ribose 1-diphosphate <=> 1-(5-Phospho-D-ribosyl)-ATP. 1-(5-Phospho-D-ribosyl)-ATP + Diphosphate <=> ATP + 5-Phospho-alpha-D-ribose 1-diphosphate (R01071, EC 2.4.2.17). Catalysed by ATP phosphoribosyltransferase: CBI38_13520.
2. 1-(5-Phospho-D-ribosyl)-ATP <=> Phosphoribosyl-AMP. 1-(5-Phospho-D-ribosyl)-ATP + H2O <=> Phosphoribosyl-AMP + Diphosphate (R04035, EC 3.6.1.31). Catalysed by phosphoribosyl-ATP pyrophosphohydrolase: CBI38_13515.
3. Phosphoribosyl-AMP <=> 5-(5-Phospho-D-ribosylaminoformimino)-1-(5-phosphoribosyl)-imidazole-4-carboxamide. Phosphoribosyl-AMP + H2O <=> 5-(5-Phospho-D-ribosylaminoformimino)-1-(5-phosphoribosyl)-imidazole-4-carboxamide (R04037, EC 3.5.4.19). Catalysed by phosphoribosyl-AMP cyclohydrolase: CBI38_12780.
4. 5-(5-Phospho-D-ribosylaminoformimino)-1-(5-phosphoribosyl)-imidazole-4-carboxamide <=> N-(5'-Phospho-D-1'-ribulosylformimino)-5-amino-1-(5''-phospho-D-ribosyl)-4-imidazolecarboxamide (R04640, EC 5.3.1.16). Catalysed by phosphoribosyl isomerase A: CBI38_12765.
5. N-(5'-Phospho-D-1'-ribulosylformimino)-5-amino-1-(5''-phospho-D-ribosyl)-4-imidazolecarboxamide <=> D-erythro-1-(Imidazol-4-yl)glycerol 3-phosphate. N-(5'-Phospho-D-1'-ribulosylformimino)-5-amino-1-(5''-phospho-D-ribosyl)-4-imidazolecarboxamide + L-Glutamine <=> D-erythro-1-(Imidazol-4-yl)glycerol 3-phosphate + 1-(5'-Phosphoribosyl)-5-amino-4-imidazolecarboxamide + L-Glutamate (R04558, EC 4.3.2.10). Catalysed by imidazole glycerol-phosphate synthase subunit HisF: CBI38_12775; imidazole glycerol-phosphate synthase subunit HisH: CBI38_12755.
6. D-erythro-1-(Imidazol-4-yl)glycerol 3-phosphate <=> 3-(Imidazol-4-yl)-2-oxopropyl phosphate. D-erythro-1-(Imidazol-4-yl)glycerol 3-phosphate <=> 3-(Imidazol-4-yl)-2-oxopropyl phosphate + H2O (R03457, EC 4.2.1.19). Catalysed by imidazoleglycerol-phosphate dehydratase: CBI38_12745.
7. 3-(Imidazol-4-yl)-2-oxopropyl phosphate <=> L-Histidinol phosphate. L-Histidinol phosphate + 2-Oxoglutarate <=> 3-(Imidazol-4-yl)-2-oxopropyl phosphate + L-Glutamate (R03243, EC 2.6.1.9). Catalysed by histidinol-phosphate aminotransferase: CBI38_02565, CBI38_11950, CBI38_12740, CBI38_25950.
8. L-Histidinol phosphate <=> L-Histidinol. L-Histidinol phosphate + H2O <=> L-Histidinol + Orthophosphate (R03013, EC 3.1.3.15). Catalysed by histidinol-phosphatase: CBI38_18770.
9. L-Histidinol <=> L-Histidinal. L-Histidinol + NAD+ <=> L-Histidinal + NADH + H+ (R03012, EC 1.1.1.23). Catalysed by histidinol dehydrogenase: CBI38_12735.
10. L-Histidinal <=> L-Histidine. L-Histidinal + H2O + NAD+ <=> L-Histidine + NADH + H+ (R01163, EC 1.1.1.23). Catalysed by histidinol dehydrogenase: CBI38_12735.

[Siroheme biosynthesis, glutamyl-tRNA => siroheme (module M00846, complete in this genome)]
1. L-Glutamyl-tRNA(Glu) <=> (S)-4-Amino-5-oxopentanoate. L-Glutamyl-tRNA(Glu) + NADPH + H+ <=> (S)-4-Amino-5-oxopentanoate + tRNA(Glu) + NADP+ (R04109, EC 1.2.1.70). Catalysed by glutamyl-tRNA reductase: CBI38_07845.
2. (S)-4-Amino-5-oxopentanoate <=> 5-Aminolevulinate. 5-Aminolevulinate <=> (S)-4-Amino-5-oxopentanoate (R02272, EC 5.4.3.8). Catalysed by glutamate-1-semialdehyde 2,1-aminomutase: CBI38_07905.
3. 5-Aminolevulinate <=> Porphobilinogen. 2 5-Aminolevulinate <=> Porphobilinogen + 2 H2O (R00036, EC 4.2.1.24). Catalysed by porphobilinogen synthase: CBI38_07860.
4. Porphobilinogen <=> Hydroxymethylbilane. 4 Porphobilinogen + H2O <=> Hydroxymethylbilane + 4 Ammonia (R00084, EC 2.5.1.61). Catalysed by hydroxymethylbilane synthase: CBI38_07850.
5. Hydroxymethylbilane <=> Uroporphyrinogen III. Hydroxymethylbilane <=> Uroporphyrinogen III + H2O (R03165, EC 4.2.1.75). Catalysed by uroporphyrinogen-III synthase: CBI38_18915, CBI38_21035; uroporphyrinogen III methyltransferase / synthase: CBI38_07855.
6. Uroporphyrinogen III <=> Precorrin 2. 2 S-Adenosyl-L-methionine + Uroporphyrinogen III <=> 2 S-Adenosyl-L-homocysteine + Precorrin 2 (R03194, EC 2.1.1.107). Catalysed by uroporphyrin-III C-methyltransferase / precorrin-2 dehydrogenase / sirohydrochlorin ferrochelatase: CBI38_17805; uroporphyrinogen III methyltransferase / synthase: CBI38_07855.
7. Precorrin 2 <=> Sirohydrochlorin. Precorrin 2 + NAD+ <=> Sirohydrochlorin + NADH + H+ (R03947, EC 1.3.1.76). Catalysed by uroporphyrin-III C-methyltransferase / precorrin-2 dehydrogenase / sirohydrochlorin ferrochelatase: CBI38_17805.
8. Sirohydrochlorin <=> Siroheme. Siroheme + 2 H+ <=> Fe2+ + Sirohydrochlorin (R02864, EC 4.99.1.4). Catalysed by uroporphyrin-III C-methyltransferase / precorrin-2 dehydrogenase / sirohydrochlorin ferrochelatase: CBI38_17805.

[Shikimate pathway, phosphoenolpyruvate + erythrose-4P => chorismate (module M00022, complete in this genome)]
1. Phosphoenolpyruvate + D-Erythrose 4-phosphate <=> 2-Dehydro-3-deoxy-D-arabino-heptonate 7-phosphate. Phosphoenolpyruvate + D-Erythrose 4-phosphate + H2O <=> 2-Dehydro-3-deoxy-D-arabino-heptonate 7-phosphate + Orthophosphate (R01826, EC 2.5.1.54). Catalysed by 3-deoxy-7-phosphoheptulonate synthase: CBI38_06290, CBI38_12325.
2. 2-Dehydro-3-deoxy-D-arabino-heptonate 7-phosphate <=> 3-Dehydroquinate. 2-Dehydro-3-deoxy-D-arabino-heptonate 7-phosphate <=> 3-Dehydroquinate + Orthophosphate (R03083, EC 4.2.3.4). Catalysed by 3-dehydroquinate synthase: CBI38_16025.
3. 3-Dehydroquinate <=> 3-Dehydroshikimate. 3-Dehydroquinate <=> 3-Dehydroshikimate + H2O (R03084, EC 4.2.1.10). Catalysed by 3-dehydroquinate dehydratase II: CBI38_11105.
4. 3-Dehydroshikimate <=> Shikimate. Shikimate + NADP+ <=> 3-Dehydroshikimate + NADPH + H+ (R02413, EC 1.1.1.25). Catalysed by shikimate dehydrogenase: CBI38_10245.
5. Shikimate <=> Shikimate 3-phosphate. ATP + Shikimate <=> ADP + Shikimate 3-phosphate (R02412, EC 2.7.1.71). Catalysed by shikimate kinase: CBI38_16030.
6. Shikimate 3-phosphate <=> 5-O-(1-Carboxyvinyl)-3-phosphoshikimate. Phosphoenolpyruvate + Shikimate 3-phosphate <=> Orthophosphate + 5-O-(1-Carboxyvinyl)-3-phosphoshikimate (R03460, EC 2.5.1.19). Catalysed by 3-phosphoshikimate 1-carboxyvinyltransferase: CBI38_19060.
7. 5-O-(1-Carboxyvinyl)-3-phosphoshikimate <=> Chorismate. 5-O-(1-Carboxyvinyl)-3-phosphoshikimate <=> Chorismate + Orthophosphate (R01714, EC 4.2.3.5). Catalysed by chorismate synthase: CBI38_16035.

[Glyoxylate cycle (module M00012, complete in this genome)]
1. Acetyl-CoA + Oxaloacetate <=> Citrate. Citrate + CoA <=> Acetyl-CoA + H2O + Oxaloacetate (R00351, EC 2.3.3.1). Catalysed by citrate synthase: CBI38_06550, CBI38_06570.
2. Citrate <=> cis-Aconitate. Citrate <=> cis-Aconitate + H2O (R01325, EC 4.2.1.3). Catalysed by aconitate hydratase A / 2-methylisocitrate dehydratase: CBI38_15690, acnA (CBI38_30885).
3. cis-Aconitate <=> Isocitrate. Isocitrate <=> cis-Aconitate + H2O (R01900, EC 4.2.1.3). Catalysed by aconitate hydratase A / 2-methylisocitrate dehydratase: CBI38_15690, acnA.
4. Isocitrate <=> Glyoxylate. Isocitrate <=> Succinate + Glyoxylate (R00479, EC 4.1.3.1). Catalysed by isocitrate/methylisocitrate lyase: CBI38_07525.
5. Acetyl-CoA + Glyoxylate <=> (S)-Malate. (S)-Malate + CoA <=> Acetyl-CoA + H2O + Glyoxylate (R00472, EC 2.3.3.9). Catalysed by malate synthase: CBI38_13330.
6. (S)-Malate <=> Oxaloacetate. (S)-Malate + NAD+ <=> Oxaloacetate + NADH + H+ (R00342, EC 1.1.1.37). Catalysed by malate dehydrogenase: CBI38_32680.

[Threonine biosynthesis, aspartate => homoserine => threonine (module M00018, complete in this genome)]
1. L-Aspartate <=> 4-Phospho-L-aspartate. ATP + L-Aspartate <=> ADP + 4-Phospho-L-aspartate (R00480, EC 2.7.2.4). Catalysed by aspartate kinase: CBI38_03150.
2. 4-Phospho-L-aspartate <=> L-Aspartate 4-semialdehyde. L-Aspartate 4-semialdehyde + Orthophosphate + NADP+ <=> 4-Phospho-L-aspartate + NADPH + H+ (R02291, EC 1.2.1.11). Catalysed by aspartate-semialdehyde dehydrogenase: CBI38_03155.
3. L-Aspartate 4-semialdehyde <=> L-Homoserine. L-Homoserine + NAD+ <=> L-Aspartate 4-semialdehyde + NADH + H+ (R01773, EC 1.1.1.3). Catalysed by homoserine dehydrogenase: CBI38_10540. Alternatively: L-Homoserine + NADP+ <=> L-Aspartate 4-semialdehyde + NADPH + H+ (R01775, EC 1.1.1.3). Catalysed by homoserine dehydrogenase: CBI38_10540.
4. L-Homoserine <=> O-Phospho-L-homoserine. ATP + L-Homoserine <=> ADP + O-Phospho-L-homoserine (R01771, EC 2.7.1.39). Catalysed by homoserine kinase: CBI38_10550.
5. O-Phospho-L-homoserine <=> L-Threonine. O-Phospho-L-homoserine + H2O <=> L-Threonine + Orthophosphate (R01466, EC 4.2.3.1). Catalysed by threonine synthase: CBI38_10545.

[Lycopene biosynthesis, geranylgeranyl-PP => lycopene (module M00097, complete in this genome)]
1. Geranylgeranyl diphosphate <=> Prephytoene diphosphate. 2 Geranylgeranyl diphosphate <=> Diphosphate + Prephytoene diphosphate (R02065, EC 2.5.1.32). Catalysed by 15-cis-phytoene synthase: CBI38_12340.
2. Prephytoene diphosphate <=> 15-cis-Phytoene. Prephytoene diphosphate <=> Diphosphate + 15-cis-Phytoene (R04218, EC 2.5.1.32). Catalysed by 15-cis-phytoene synthase: CBI38_12340.
3. 15-cis-Phytoene <=> 15,9'-dicis-Phytofluene. Reaction R09653.
4. 15,9'-dicis-Phytofluene <=> 9,15,9'-tricis-zeta-Carotene. Reaction R09654.
5. 9,15,9'-tricis-zeta-Carotene <=> 9,9'-dicis-zeta-Carotene. Reaction R09655.
6. 9,9'-dicis-zeta-Carotene <=> 7,9,9'-tricis-Neurosporene. Reaction R09656.
7. 7,9,9'-tricis-Neurosporene <=> 7,9,7',9'-tetracis-Lycopene. Reaction R09658.
8. 7,9,7',9'-tetracis-Lycopene <=> Lycopene. Reaction R07512.
9. From the product of step 2: 15-cis-Phytoene <=> all-trans-Phytofluene. 15-cis-Phytoene + Acceptor <=> all-trans-Phytofluene + Reduced acceptor (R09692, EC 1.3.99.28, 1.3.99.29, 1.3.99.31). Catalysed by phytoene desaturase: CBI38_12350.
10. all-trans-Phytofluene <=> all-trans-zeta-Carotene. all-trans-Phytofluene + Acceptor <=> all-trans-zeta-Carotene + Reduced acceptor (R04787, EC 1.3.99.28, 1.3.99.29, 1.3.99.31). Catalysed by phytoene desaturase: CBI38_12350.
11. all-trans-zeta-Carotene <=> all-trans-Neurosporene. all-trans-zeta-Carotene + Reduced acceptor + Oxygen <=> all-trans-Neurosporene + 2 H2O + Acceptor (R04798, EC 1.3.99.26, 1.3.99.28, 1.3.99.31). Catalysed by phytoene desaturase: CBI38_12350.
12. all-trans-Neurosporene <=> Lycopene. all-trans-Neurosporene + Reduced acceptor + Oxygen <=> Lycopene + Acceptor + 2 H2O (R04800, EC 1.3.99.26, 1.3.99.31). Catalysed by phytoene desaturase: CBI38_12350.

[Ornithine-ammonia cycle (module M00978, complete in this genome)]
1. Ammonia <=> L-Glutamine. ATP + L-Glutamate + Ammonia <=> ADP + Orthophosphate + L-Glutamine (R00253, EC 6.3.1.2). Catalysed by glutamine synthetase: CBI38_08805, CBI38_09170, CBI38_11800, CBI38_12035, CBI38_12085, CBI38_24805.
2. L-Glutamine <=> Carbamoyl phosphate. 2 ATP + L-Glutamine + HCO3- + H2O <=> 2 ADP + Orthophosphate + L-Glutamate + Carbamoyl phosphate (R00575, EC 6.3.5.5). Catalysed by carbamoyl-phosphate synthase large subunit: carB (CBI38_15975); carbamoyl-phosphate synthase small subunit: CBI38_15980.
3. Carbamoyl phosphate <=> L-Citrulline. Carbamoyl phosphate + L-Ornithine <=> Orthophosphate + L-Citrulline (R01398, EC 2.1.3.3). Catalysed by ornithine carbamoyltransferase: CBI38_13095.
4. L-Citrulline <=> N-(L-Arginino)succinate. ATP + L-Citrulline + L-Aspartate <=> AMP + Diphosphate + N-(L-Arginino)succinate (R01954, EC 6.3.4.5). Catalysed by argininosuccinate synthase: CBI38_13105.
5. N-(L-Arginino)succinate <=> L-Arginine. N-(L-Arginino)succinate <=> Fumarate + L-Arginine (R01086, EC 4.3.2.1). Catalysed by argininosuccinate lyase: CBI38_13110.
6. L-Arginine <=> CO2 + Ammonia. L-Arginine + 2 H2O <=> L-Ornithine + CO2 + 2 Ammonia (R13308, EC 3.5.3.27). Catalysed by arginine dihydrolase: CBI38_19900.

[Leucine biosynthesis, 2-oxoisovalerate => 2-oxoisocaproate (module M00432, complete in this genome)]
1. 3-Methyl-2-oxobutanoic acid + Acetyl-CoA <=> alpha-Isopropylmalate. alpha-Isopropylmalate + CoA <=> Acetyl-CoA + 3-Methyl-2-oxobutanoic acid + H2O (R01213, EC 2.3.3.13). Catalysed by 2-isopropylmalate synthase: CBI38_02995.
2. alpha-Isopropylmalate <=> (2R,3S)-3-Isopropylmalate. alpha-Isopropylmalate <=> 2-Isopropylmaleate + H2O (R03968, EC 4.2.1.33). Catalysed by 3-isopropylmalate/(R)-2-methylmalate dehydratase large subunit: CBI38_18285; 3-isopropylmalate/(R)-2-methylmalate dehydratase small subunit: CBI38_18280. Then: (2R,3S)-3-Isopropylmalate <=> 2-Isopropylmaleate + H2O (R04001, EC 4.2.1.33). Catalysed by 3-isopropylmalate/(R)-2-methylmalate dehydratase large subunit: CBI38_18285; 3-isopropylmalate/(R)-2-methylmalate dehydratase small subunit: CBI38_18280.
3. (2R,3S)-3-Isopropylmalate => 4-Methyl-2-oxopentanoate. (2R,3S)-3-Isopropylmalate + NAD+ <=> (2S)-2-Isopropyl-3-oxosuccinate + NADH + H+ (R04426, EC 1.1.1.85). Catalysed by 3-isopropylmalate dehydrogenase: CBI38_12935, CBI38_18325. Then: 4-Methyl-2-oxopentanoate + CO2 <=> (2S)-2-Isopropyl-3-oxosuccinate (R01652). Non-enzymatic.

[dTDP-L-Rha biosynthesis, Glc-1P => dTDP-L-Rha (module M00793, complete in this genome)]
1. D-Glucose 1-phosphate <=> dTDP-glucose. dTTP + D-Glucose 1-phosphate <=> Diphosphate + dTDP-glucose (R02328, EC 2.7.7.24). Catalysed by glucose-1-phosphate thymidylyltransferase: CBI38_02445, CBI38_24135.
2. dTDP-glucose <=> dTDP-4-oxo-6-deoxy-D-glucose. dTDP-glucose <=> dTDP-4-oxo-6-deoxy-D-glucose + H2O (R06513, EC 4.2.1.46). Catalysed by dTDP-glucose 4,6-dehydratase: CBI38_02450, CBI38_14670, CBI38_24145.
3. dTDP-4-oxo-6-deoxy-D-glucose <=> dTDP-4-dehydro-beta-L-rhamnose (R06514, EC 5.1.3.13). Catalysed by dTDP-4-dehydrorhamnose 3,5-epimerase: CBI38_02440, CBI38_24140.
4. dTDP-4-dehydro-beta-L-rhamnose <=> dTDP-L-rhamnose. dTDP-L-rhamnose + NADP+ <=> dTDP-4-dehydro-beta-L-rhamnose + NADPH + H+ (R02777, EC 1.1.1.133). Catalysed by dTDP-4-dehydrorhamnose reductase: CBI38_19225.

[Heme biosynthesis, plants and bacteria, glutamate => heme (module M00121, partly present)]
1. L-Glutamate <=> L-Glutamyl-tRNA(Glu). tRNA(Glu) + L-Glutamate + ATP <=> L-Glutamyl-tRNA(Glu) + Diphosphate + AMP (R05578, EC 6.1.1.17). Catalysed by glutamyl-tRNA synthetase: CBI38_02785, CBI38_18310.
2. L-Glutamyl-tRNA(Glu) <=> (S)-4-Amino-5-oxopentanoate. Reaction R04109 (CBI38_07845), as in step 1 of module M00846.
3. (S)-4-Amino-5-oxopentanoate <=> 5-Aminolevulinate. Reaction R02272 (CBI38_07905), as in step 2 of module M00846.
4. 5-Aminolevulinate <=> Porphobilinogen. Reaction R00036 (CBI38_07860), as in step 3 of module M00846.
5. Porphobilinogen <=> Hydroxymethylbilane. Reaction R00084 (CBI38_07850), as in step 4 of module M00846.
6. Hydroxymethylbilane <=> Uroporphyrinogen III. Reaction R03165 (CBI38_18915, CBI38_21035, CBI38_07855), as in step 5 of module M00846.
7. Uroporphyrinogen III <=> Coproporphyrinogen III. Uroporphyrinogen III <=> Coproporphyrinogen III + 4 CO2 (R03197, EC 4.1.1.37). Catalysed by uroporphyrinogen decarboxylase: CBI38_17025.
8. Coproporphyrinogen III <=> Protoporphyrinogen IX. Reaction R03220 or R06895.
9. Protoporphyrinogen IX <=> Protoporphyrin. Protoporphyrinogen IX + 3 Oxygen <=> Protoporphyrin + 3 Hydrogen peroxide (R03222, EC 1.3.3.4). Catalysed by protoporphyrinogen/coproporphyrinogen III oxidase: CBI38_17020. Alternatively: Protoporphyrinogen IX + 3 Quinone <=> Protoporphyrin + 3 Hydroquinone (R09489, EC 1.3.5.3). Catalysed by menaquinone-dependent protoporphyrinogen oxidase: CBI38_09425.
10. Protoporphyrin <=> Heme. Protoporphyrin + Fe2+ <=> Heme + 2 H+ (R00310, EC 4.98.1.1). Catalysed by protoporphyrin/coproporphyrin ferrochelatase: CBI38_15650.

[Riboflavin biosynthesis, plants and bacteria, GTP => riboflavin/FMN/FAD (module M00125, partly present)]
1. GTP <=> 2,5-Diamino-6-(5-phospho-D-ribosylamino)pyrimidin-4(3H)-one. GTP + 4 H2O <=> Formate + 2,5-Diamino-6-(5-phospho-D-ribosylamino)pyrimidin-4(3H)-one + 2 Orthophosphate (R00425, EC 3.5.4.25). Catalysed by 3,4-dihydroxy 2-butanone 4-phosphate synthase / GTP cyclohydrolase II: CBI38_14230, CBI38_14890, CBI38_15880, CBI38_25075, CBI38_32070, CBI38_32895, CBI38_33310, CBI38_34885.
2. 2,5-Diamino-6-(5-phospho-D-ribosylamino)pyrimidin-4(3H)-one <=> 5-Amino-6-(5'-phosphoribosylamino)uracil. 2,5-Diamino-6-(5-phospho-D-ribosylamino)pyrimidin-4(3H)-one + H2O <=> 5-Amino-6-(5'-phosphoribosylamino)uracil + Ammonia (R03459, EC 3.5.4.26). Catalysed by diaminohydroxyphosphoribosylaminopyrimidine deaminase / 5-amino-6-(5-phosphoribosylamino)uracil reductase: CBI38_15890.
3. 5-Amino-6-(5'-phosphoribosylamino)uracil <=> 5-Amino-6-(5'-phospho-D-ribitylamino)uracil. 5-Amino-6-(5'-phospho-D-ribitylamino)uracil + NADP+ <=> 5-Amino-6-(5'-phosphoribosylamino)uracil + NADPH + H+ (R03458, EC 1.1.1.193). Catalysed by diaminohydroxyphosphoribosylaminopyrimidine deaminase / 5-amino-6-(5-phosphoribosylamino)uracil reductase: CBI38_15890.
4. 5-Amino-6-(5'-phospho-D-ribitylamino)uracil <=> 5-Amino-6-(1-D-ribitylamino)uracil. Reaction R07280.
5. New starting compound: D-Ribulose 5-phosphate <=> L-3,4-Dihydroxybutan-2-one 4-phosphate. D-Ribulose 5-phosphate <=> L-3,4-Dihydroxybutan-2-one 4-phosphate + Formate (R07281, EC 4.1.99.12). Catalysed by 3,4-dihydroxy 2-butanone 4-phosphate synthase / GTP cyclohydrolase II: CBI38_14230, CBI38_14890, CBI38_15880, CBI38_25075, CBI38_32070, CBI38_32895, CBI38_33310, CBI38_34885.
6. 5-Amino-6-(1-D-ribitylamino)uracil + L-3,4-Dihydroxybutan-2-one 4-phosphate <=> 6,7-Dimethyl-8-(D-ribityl)lumazine. 5-Amino-6-(1-D-ribitylamino)uracil + L-3,4-Dihydroxybutan-2-one 4-phosphate <=> 6,7-Dimethyl-8-(D-ribityl)lumazine + 2 H2O + Orthophosphate (R04457, EC 2.5.1.78). Catalysed by 6,7-dimethyl-8-ribityllumazine synthase: CBI38_10030, CBI38_15875.
7. 6,7-Dimethyl-8-(D-ribityl)lumazine <=> Riboflavin. 2 6,7-Dimethyl-8-(D-ribityl)lumazine <=> Riboflavin + 5-Amino-6-(1-D-ribitylamino)uracil (R00066, EC 2.5.1.9). Catalysed by riboflavin synthase: CBI38_15885.
8. Riboflavin <=> FMN. ATP + Riboflavin <=> ADP + FMN (R00549, EC 2.7.1.26). Catalysed by riboflavin kinase / FMN adenylyltransferase: CBI38_17650.
9. FMN <=> FAD. ATP + FMN <=> Diphosphate + FAD (R00161, EC 2.7.7.2). Catalysed by riboflavin kinase / FMN adenylyltransferase: CBI38_17650.

[Menaquinone biosynthesis, chorismate (+ polyprenyl-PP) => menaquinol (module M00116, partly present)]
1. Chorismate <=> Isochorismate (R01717, EC 5.4.4.2). Catalysed by isochorismate synthase: CBI38_05785, CBI38_25345.
2. Isochorismate <=> 2-Succinyl-5-enolpyruvyl-6-hydroxy-3-cyclohexene-1-carboxylate. Isochorismate + 2-Oxoglutarate <=> 2-Succinyl-5-enolpyruvyl-6-hydroxy-3-cyclohexene-1-carboxylate + CO2 (R08165, EC 2.2.1.9). Catalysed by 2-succinyl-5-enolpyruvyl-6-hydroxy-3-cyclohexene-1-carboxylate synthase: CBI38_08090.
3. 2-Succinyl-5-enolpyruvyl-6-hydroxy-3-cyclohexene-1-carboxylate <=> (1R,6R)-6-Hydroxy-2-succinylcyclohexa-2,4-diene-1-carboxylate. Reaction R08166.
4. (1R,6R)-6-Hydroxy-2-succinylcyclohexa-2,4-diene-1-carboxylate <=> 2-Succinylbenzoate. 2-Succinylbenzoate + H2O <=> (1R,6R)-6-Hydroxy-2-succinylcyclohexa-2,4-diene-1-carboxylate (R04031, EC 4.2.1.113). Catalysed by o-succinylbenzoate synthase: CBI38_08070.
5. 2-Succinylbenzoate <=> 2-Succinylbenzoyl-CoA. ATP + 2-Succinylbenzoate + CoA <=> AMP + Diphosphate + 2-Succinylbenzoyl-CoA (R04030, EC 6.2.1.26). Catalysed by o-succinylbenzoate---CoA ligase: CBI38_08030.
6. 2-Succinylbenzoyl-CoA <=> 1,4-Dihydroxy-2-naphthoyl-CoA. 2-Succinylbenzoyl-CoA <=> 1,4-Dihydroxy-2-naphthoyl-CoA + H2O (R07263, EC 4.1.3.36). Catalysed by naphthoate synthase: CBI38_08060, CBI38_28055, CBI38_34335.
7. 1,4-Dihydroxy-2-naphthoyl-CoA <=> 1,4-Dihydroxy-2-naphthoate. 1,4-Dihydroxy-2-naphthoyl-CoA + H2O <=> 1,4-Dihydroxy-2-naphthoate + CoA (R07262, EC 3.1.2.28). Catalysed by 1,4-dihydroxy-2-naphthoyl-CoA hydrolase: CBI38_15265.
8. 1,4-Dihydroxy-2-naphthoate + all-trans-Polyprenyl diphosphate <=> Demethylmenaquinol. all-trans-Polyprenyl diphosphate + 1,4-Dihydroxy-2-naphthoate <=> Demethylmenaquinol + Diphosphate + CO2 (R10757, EC 2.5.1.74). Catalysed by 1,4-dihydroxy-2-naphthoate polyprenyltransferase: CBI38_07990.
9. Demethylmenaquinol <=> Menaquinol. Demethylmenaquinol + S-Adenosyl-L-methionine <=> Menaquinol + S-Adenosyl-L-homocysteine (R09736, EC 2.1.1.163). Catalysed by demethylmenaquinone methyltransferase / 2-methoxy-6-polyprenyl-1,4-benzoquinol methylase: CBI38_08105.

[C5 isoprenoid biosynthesis, non-mevalonate pathway (module M00096, partly present)]
1. D-Glyceraldehyde 3-phosphate + Pyruvate <=> 1-Deoxy-D-xylulose 5-phosphate. Pyruvate + D-Glyceraldehyde 3-phosphate <=> 1-Deoxy-D-xylulose 5-phosphate + CO2 (R05636, EC 2.2.1.7). Catalysed by 1-deoxy-D-xylulose-5-phosphate synthase: CBI38_17100.
2. 1-Deoxy-D-xylulose 5-phosphate <=> 2-C-Methyl-D-erythritol 4-phosphate. 2-C-Methyl-D-erythritol 4-phosphate + NADP+ <=> 1-Deoxy-D-xylulose 5-phosphate + NADPH + H+ (R05688, EC 1.1.1.267). Catalysed by 1-deoxy-D-xylulose-5-phosphate reductoisomerase: CBI38_17905.
3. 2-C-Methyl-D-erythritol 4-phosphate <=> 4-(Cytidine 5'-diphospho)-2-C-methyl-D-erythritol. 2-C-Methyl-D-erythritol 4-phosphate + CTP <=> 4-(Cytidine 5'-diphospho)-2-C-methyl-D-erythritol + Diphosphate (R05633, EC 2.7.7.60). Catalysed by 2-C-methyl-D-erythritol 4-phosphate cytidylyltransferase: CBI38_03810.
4. 4-(Cytidine 5'-diphospho)-2-C-methyl-D-erythritol <=> 2-Phospho-4-(cytidine 5'-diphospho)-2-C-methyl-D-erythritol. 4-(Cytidine 5'-diphospho)-2-C-methyl-D-erythritol + ATP <=> 2-Phospho-4-(cytidine 5'-diphospho)-2-C-methyl-D-erythritol + ADP (R05634, EC 2.7.1.148). Catalysed by 4-diphosphocytidyl-2-C-methyl-D-erythritol kinase: CBI38_22650.
5. 2-Phospho-4-(cytidine 5'-diphospho)-2-C-methyl-D-erythritol <=> 2-C-Methyl-D-erythritol 2,4-cyclodiphosphate. 2-Phospho-4-(cytidine 5'-diphospho)-2-C-methyl-D-erythritol <=> 2-C-Methyl-D-erythritol 2,4-cyclodiphosphate + CMP (R05637, EC 4.6.1.12). Catalysed by 2-C-methyl-D-erythritol 2,4-cyclodiphosphate synthase: CBI38_03815.
6. 2-C-Methyl-D-erythritol 2,4-cyclodiphosphate <=> 1-Hydroxy-2-methyl-2-butenyl 4-diphosphate. 2-C-Methyl-D-erythritol 2,4-cyclodiphosphate + 2 Reduced ferredoxin <=> 1-Hydroxy-2-methyl-2-butenyl 4-diphosphate + H2O + 2 Oxidized ferredoxin (R08689, EC 1.17.7.1). Catalysed by (E)-4-hydroxy-3-methylbut-2-enyl-diphosphate synthase: CBI38_17895. Alternatively: 1-Hydroxy-2-methyl-2-butenyl 4-diphosphate + H2O + Oxidized flavodoxin <=> 2-C-Methyl-D-erythritol 2,4-cyclodiphosphate + Reduced flavodoxin (R10859, EC 1.17.7.3). Catalysed by (E)-4-hydroxy-3-methylbut-2-enyl-diphosphate synthase: CBI38_17895.
7. 1-Hydroxy-2-methyl-2-butenyl 4-diphosphate <=> Isopentenyl diphosphate. 1-Hydroxy-2-methyl-2-butenyl 4-diphosphate + 2 Reduced ferredoxin + 2 H+ <=> Isopentenyl diphosphate + 2 Oxidized ferredoxin + H2O (R05884, EC 1.17.7.4). Catalysed by 4-hydroxy-3-methylbut-2-en-1-yl diphosphate reductase: CBI38_21965.
8. Isopentenyl diphosphate <=> Dimethylallyl diphosphate. Reaction R01123.

[Lysine biosynthesis, DAP aminotransferase pathway, aspartate => lysine (module M00527, partly present)]
1. L-Aspartate <=> 4-Phospho-L-aspartate. Reaction R00480 (CBI38_03150), as in step 1 of module M00018.
2. 4-Phospho-L-aspartate <=> L-Aspartate 4-semialdehyde. Reaction R02291 (CBI38_03155), as in step 2 of module M00018.
3. L-Aspartate 4-semialdehyde <=> (2S,4S)-4-Hydroxy-2,3,4,5-tetrahydrodipicolinate. L-Aspartate 4-semialdehyde + Pyruvate <=> (2S,4S)-4-Hydroxy-2,3,4,5-tetrahydrodipicolinate + H2O (R10147, EC 4.3.3.7). Catalysed by 4-hydroxy-tetrahydrodipicolinate synthase: CBI38_17580, CBI38_24925, CBI38_25090, CBI38_29585.
4. (2S,4S)-4-Hydroxy-2,3,4,5-tetrahydrodipicolinate <=> 2,3,4,5-Tetrahydrodipicolinate. 2,3,4,5-Tetrahydrodipicolinate + NAD+ + H2O <=> (2S,4S)-4-Hydroxy-2,3,4,5-tetrahydrodipicolinate + NADH + H+ (R04198, EC 1.17.1.8). Catalysed by 4-hydroxy-tetrahydrodipicolinate reductase: CBI38_02415, CBI38_17615. Alternatively: 2,3,4,5-Tetrahydrodipicolinate + NADP+ + H2O <=> (2S,4S)-4-Hydroxy-2,3,4,5-tetrahydrodipicolinate + NADPH + H+ (R04199, EC 1.17.1.8). Catalysed by 4-hydroxy-tetrahydrodipicolinate reductase: CBI38_02415, CBI38_17615.
5. 2,3,4,5-Tetrahydrodipicolinate <=> LL-2,6-Diaminoheptanedioate. Reaction R07613.
6. LL-2,6-Diaminoheptanedioate <=> meso-2,6-Diaminoheptanedioate (R02735, EC 5.1.1.7). Catalysed by diaminopimelate epimerase: CBI38_17430.
7. meso-2,6-Diaminoheptanedioate <=> L-Lysine. meso-2,6-Diaminoheptanedioate <=> L-Lysine + CO2 (R00451, EC 4.1.1.20). Catalysed by diaminopimelate decarboxylase: CBI38_10535, CBI38_35520.

[Tryptophan biosynthesis, chorismate => tryptophan (module M00023, partly present)]
1. Chorismate <=> Anthranilate. Chorismate + Ammonia <=> Anthranilate + Pyruvate + H2O (R00985, EC 4.1.3.27). Catalysed by anthranilate synthase component I: CBI38_12805. Alternatively: Chorismate + L-Glutamine <=> Anthranilate + Pyruvate + L-Glutamate (R00986, EC 4.1.3.27). Catalysed by anthranilate synthase component I: CBI38_12805.
2. Anthranilate <=> N-(5-Phospho-D-ribosyl)anthranilate. N-(5-Phospho-D-ribosyl)anthranilate + Diphosphate <=> Anthranilate + 5-Phospho-alpha-D-ribose 1-diphosphate (R01073, EC 2.4.2.18). Catalysed by anthranilate phosphoribosyltransferase: CBI38_12245.
3. N-(5-Phospho-D-ribosyl)anthranilate <=> 1-(2-Carboxyphenylamino)-1-deoxy-D-ribulose 5-phosphate (R03509, EC 5.3.1.24). Catalysed by phosphoribosylanthranilate isomerase: CBI38_25550; phosphoribosyl isomerase A: CBI38_12765.
4. 1-(2-Carboxyphenylamino)-1-deoxy-D-ribulose 5-phosphate <=> Indoleglycerol phosphate. 1-(2-Carboxyphenylamino)-1-deoxy-D-ribulose 5-phosphate <=> Indoleglycerol phosphate + CO2 + H2O (R03508, EC 4.1.1.48). Catalysed by indole-3-glycerol phosphate synthase: CBI38_12815.
5. Indoleglycerol phosphate <=> L-Tryptophan. L-Serine + Indoleglycerol phosphate <=> L-Tryptophan + D-Glyceraldehyde 3-phosphate + H2O (R02722, EC 4.2.1.20). Catalysed by tryptophan synthase alpha chain: CBI38_12825; tryptophan synthase beta chain: CBI38_12820.

[Trehalose biosynthesis, D-glucose-1P => trehalose (module M00565, partly present)]
1. D-Glucose 1-phosphate <=> ADP-glucose. ATP + D-Glucose 1-phosphate <=> Diphosphate + ADP-glucose (R00948, EC 2.7.7.27). Catalysed by glucose-1-phosphate adenylyltransferase: CBI38_20870.
2. ADP-glucose <=> Amylose. Reaction R02421.
3. Amylose <=> Starch (R02110, EC 2.4.1.18). Catalysed by 1,4-alpha-glucan branching enzyme: CBI38_10730; 1,4-alpha-glucan branching enzyme: CBI38_18480.
4. Starch <=> Maltodextrin. Starch + n H2O <=> (n+1) Maltodextrin (R11261, EC 3.2.1.68). Catalysed by isoamylase: CBI38_12615, CBI38_18530.
5. Maltodextrin <=> 1-alpha-D-[(1->4)-alpha-D-Glucosyl](n-1)-alpha-D-glucopyranoside (R01824, EC 5.4.99.15). Catalysed by (1->4)-alpha-D-glucan 1-alpha-D-glucosylmutase: CBI38_12610.
6. 1-alpha-D-[(1->4)-alpha-D-Glucosyl](n-1)-alpha-D-glucopyranoside <=> alpha,alpha-Trehalose. 1-alpha-D-[(1->4)-alpha-D-Glucosyl](n-1)-alpha-D-glucopyranoside + H2O <=> alpha,alpha-Trehalose + Maltodextrin (R11256, EC 3.2.1.141). Catalysed by maltooligosyltrehalose trehalohydrolase: CBI38_12570.

[Pantothenate biosynthesis, valine/L-aspartate => pantothenate (module M00119, partly present)]
1. L-Valine <=> 3-Methyl-2-oxobutanoic acid. Reaction R01214 (CBI38_09240, CBI38_09955, CBI38_12135), as in step 5 of module M00019.
2. 3-Methyl-2-oxobutanoic acid <=> 2-Dehydropantoate. 5,10-Methylenetetrahydrofolate + 3-Methyl-2-oxobutanoic acid + H2O <=> Tetrahydrofolate + 2-Dehydropantoate (R01226, EC 2.1.2.11). Catalysed by 3-methyl-2-oxobutanoate hydroxymethyltransferase: CBI38_12025.
3. 2-Dehydropantoate <=> (R)-Pantoate. Reaction R02472.
4. New starting compound: L-Aspartate <=> beta-Alanine. L-Aspartate <=> beta-Alanine + CO2 (R00489, EC 4.1.1.11, 4.1.1.15). Catalysed by aspartate 1-decarboxylase: CBI38_03645; glutamate decarboxylase: CBI38_20675.
5. (R)-Pantoate + beta-Alanine <=> Pantothenate. ATP + (R)-Pantoate + beta-Alanine <=> AMP + Diphosphate + Pantothenate (R02473, EC 6.3.2.1). Catalysed by pantoate--beta-alanine ligase: CBI38_03640.

[Phenylalanine biosynthesis, chorismate => phenylpyruvate => phenylalanine (module M00024, partly present)]
1. Chorismate <=> Prephenate (R01715, EC 5.4.99.5). Catalysed by chorismate mutase: CBI38_23555.
2. Prephenate <=> Phenylpyruvate. Prephenate <=> Phenylpyruvate + H2O + CO2 (R01373, EC 4.2.1.51). Catalysed by prephenate dehydratase: CBI38_02075.
3. Phenylpyruvate <=> L-Phenylalanine. L-Phenylalanine + 2-Oxoglutarate <=> Phenylpyruvate + L-Glutamate (R00694, EC 2.6.1.9). Catalysed by histidinol-phosphate aminotransferase: CBI38_02565, CBI38_11950, CBI38_12740, CBI38_25950.

[C10-C20 isoprenoid biosynthesis, bacteria (module M00364, partly present)]
1. Dimethylallyl diphosphate + Isopentenyl diphosphate <=> Geranyl diphosphate. Dimethylallyl diphosphate + Isopentenyl diphosphate <=> Diphosphate + Geranyl diphosphate (R01658, EC 2.5.1.1). Catalysed by geranylgeranyl diphosphate synthase, type I: CBI38_12355.
2. Geranyl diphosphate + Isopentenyl diphosphate <=> trans,trans-Farnesyl diphosphate. Geranyl diphosphate + Isopentenyl diphosphate <=> Diphosphate + trans,trans-Farnesyl diphosphate (R02003, EC 2.5.1.10). Catalysed by geranylgeranyl diphosphate synthase, type I: CBI38_12355.
3. trans,trans-Farnesyl diphosphate + Isopentenyl diphosphate <=> Geranylgeranyl diphosphate. trans,trans-Farnesyl diphosphate + Isopentenyl diphosphate <=> Diphosphate + Geranylgeranyl diphosphate (R02061, EC 2.5.1.29). Catalysed by geranylgeranyl diphosphate synthase, type I: CBI38_12355.

[Ergothioneine biosynthesis, bacteria, histidine => ergothioneine (module M01062, partly present)]
1. L-Glutamate + L-Cysteine => gamma-L-Glutamyl-L-cysteine. ATP + L-Glutamate + L-Cysteine <=> ADP + Orthophosphate + gamma-L-Glutamyl-L-cysteine (R00894, EC 6.3.2.2). Catalysed by glutamate---cysteine ligase: CBI38_22570.
2. New starting compound: L-Histidine => Hercynine. L-Histidine + 3 S-Adenosyl-L-methionine + H+ <=> Hercynine + 3 S-Adenosyl-L-homocysteine (R01169, EC 2.1.1.44). Catalysed by L-histidine Nalpha-methyltransferase: CBI38_22555.
3. gamma-L-Glutamyl-L-cysteine + Hercynine => gamma-L-Glutamyl-S-(hercyn-2-yl)-L-cysteine S-oxide. Hercynine + gamma-L-Glutamyl-L-cysteine + Oxygen <=> gamma-L-Glutamyl-S-(hercyn-2-yl)-L-cysteine S-oxide + H2O (R11013, EC 1.14.99.50). Catalysed by gamma-glutamyl hercynylcysteine S-oxide synthase: CBI38_22565.
4. gamma-L-Glutamyl-S-(hercyn-2-yl)-L-cysteine S-oxide => S-(Hercyn-2-yl)-L-cysteine S-oxide. gamma-L-Glutamyl-S-(hercyn-2-yl)-L-cysteine S-oxide + H2O <=> S-(Hercyn-2-yl)-L-cysteine S-oxide + L-Glutamate (R11021, EC 3.5.1.118). Catalysed by gamma-glutamyl hercynylcysteine S-oxide hydrolase: CBI38_22560.
